Cardiolipin Biosynthesis CL(16:0/18:3(9Z,12Z,15Z)/18:3(9Z,12Z,15Z)/20:4(5Z,8Z,11Z,14Z)) (SMP0098598, PW099621)

Organism: Drosophila melanogaster
Category: Metabolite Pathway / Metabolic

Description:
Cardiolipin (CL) is an important component of the inner mitochondrial membrane where it constitutes about 20% of the total lipid composition. It is essential for the optimal function of numerous enzymes that are involved in mitochondrial energy metabolism (Wikipedia). Cardiolipin biosynthesis occurs mainly in the mitochondria, but there also exists an alternative synthesis route for CDP-diacylglycerol that takes place in the endoplasmic reticulum. This second route may supplement this pathway. All membrane-localized enzymes are coloured dark green in the image. First, dihydroxyacetone phosphate (or glycerone phosphate) from glycolysis is used by the cytosolic enzyme glycerol-3-phosphate dehydrogenase [NAD(+)] to synthesize sn-glycerol 3-phosphate. Second, the mitochondrial outer membrane enzyme glycerol-3-phosphate acyltransferase esterifies an acyl-group to the sn-1 position of sn-glycerol 3-phosphate to form 1-acyl-sn-glycerol 3-phosphate (lysophosphatidic acid or LPA). Third, the enzyme 1-acyl-sn-glycerol-3-phosphate acyltransferase converts LPA into phosphatidic acid (PA or 1,2-diacyl-sn-glycerol 3-phosphate) by esterifying an acyl-group to the sn-2 position of the glycerol backbone. PA is then transferred to the inner mitochondrial membrane to continue cardiolipin synthesis. Fourth, magnesium-dependent phosphatidate cytidylyltransferase catalyzes the conversion of PA into CDP-diacylglycerol. Fifth, CDP-diacylglycerol--glycerol-3-phosphate 3-phosphatidyltransferase synthesizes phosphatidylglycerophosphate (PGP). Sixth, phosphatidylglycerophosphatase and protein-tyrosine phosphatase dephosphorylates PGP to form phosphatidylglycerol (PG). Last, cardiolipin synthase catalyzes the synthesis of cardiolipin by transferring a phosphatidyl group from a second CDP-diacylglycerol to PG. It requires a divalent metal cation cofactor.

Proteins:
Phosphatidate cytidylyltransferase (CdsA-RA, B6IDT4); BcDNA.GH07066 (mino, Q9Y137); 1-acyl-sn-glycerol-3-phosphate acyltransferase (Agpat1, Q9VYJ4); Glycerol-3-phosphate dehydrogenase [NAD(+)], cytoplasmic (Gpdh, Q9VML0); CDP-diacylglycerol--glycerol-3-phosphate 3-phosphatidyltransferase (PL D, Q9VE36); Phosphatidylglycerophosphatase and protein-tyrosine phosphatase 1 (PTPMT1, Q9VCI6); Probable cardiolipin synthase (CMP-forming) (CLS, Q9VBN4)

Metabolites:
CDP-DG(16:0/18:3(9Z,12Z,15Z)); CDP-DG(18:3(9Z,12Z,15Z)/20:4(5Z,8Z,11Z,14Z)); CL(16:0/18:3(9Z,12Z,15Z)/18:3(9Z,12Z,15Z)/20:4(5Z,8Z,11Z,14Z)); Coenzyme A; Cytidine monophosphate; Cytidine triphosphate; Dihydroxyacetone phosphate; Glycerol 3-phosphate; Hydrogen Ion; LPA(16:0/0:0); NAD; NADH; PA(16:0/18:3(9Z,12Z,15Z)); PG(16:0/18:3(9Z,12Z,15Z)); PGP(16:0/18:3(9Z,12Z,15Z)); Palmityl-CoA; Phosphate; Pyrophosphate; Water; alpha-Linolenoyl-CoA

Reactions and transport:
1. NADH + Dihydroxyacetone phosphate + Hydrogen Ion => NAD + Glycerol 3-phosphate; enzyme: Glycerol-3-phosphate dehydrogenase [NAD(+)], cytoplasmic (Gpdh)
2. Palmityl-CoA + Glycerol 3-phosphate => Coenzyme A + LPA(16:0/0:0); enzyme: BcDNA.GH07066 (mino)
3. alpha-Linolenoyl-CoA + LPA(16:0/0:0) => Coenzyme A + PA(16:0/18:3(9Z,12Z,15Z)); enzyme: 1-acyl-sn-glycerol-3-phosphate acyltransferase (Agpat1)
4. Transport: PA(16:0/18:3(9Z,12Z,15Z)) [Mitochondrial Outer Membrane] => PA(16:0/18:3(9Z,12Z,15Z)) [Mitochondrial Inner Membrane]
5. PA(16:0/18:3(9Z,12Z,15Z)) + Cytidine triphosphate => CDP-DG(16:0/18:3(9Z,12Z,15Z)) + Pyrophosphate; enzyme: Phosphatidate cytidylyltransferase (CdsA-RA); EC 2.7.7.41
6. CDP-DG(16:0/18:3(9Z,12Z,15Z)) + Glycerol 3-phosphate => Cytidine monophosphate + PGP(16:0/18:3(9Z,12Z,15Z)); enzyme: CDP-diacylglycerol--glycerol-3-phosphate 3-phosphatidyltransferase (PL D); EC 2.7.8.5
7. Water + PGP(16:0/18:3(9Z,12Z,15Z)) => PG(16:0/18:3(9Z,12Z,15Z)) + Phosphate; enzyme: Phosphatidylglycerophosphatase and protein-tyrosine phosphatase 1 (PTPMT1)
8. CDP-DG(18:3(9Z,12Z,15Z)/20:4(5Z,8Z,11Z,14Z)) + PG(16:0/18:3(9Z,12Z,15Z)) => Cytidine monophosphate + CL(16:0/18:3(9Z,12Z,15Z)/18:3(9Z,12Z,15Z)/20:4(5Z,8Z,11Z,14Z)); enzyme: Probable cardiolipin synthase (CMP-forming) (CLS)

Linked pathways:
Glycolysis via Dihydroxyacetone phosphate

References:
PMID 21676256, PMID 22409430, PMID 21985965, PMID 10731132, PMID 12537568, PMID 12537572